Pathway: Phenylalanine metabolism - Pedobacter sp. PACM 27299
KEGG pathway pep00360
Organism: Pedobacter sp. PACM 27299 (Prokaryotes > Bacteria > Bacteroidota > Pedobacter)
Derived from the reference map by orthology, which does not show that the pathway is active here.
Class: Metabolism > Amino acid metabolism

[Reactions]
(3S)-3-Hydroxyadipyl-CoA => 3-Oxoadipyl-CoA. (3S)-3-Hydroxyadipyl-CoA + NAD+ <=> 3-Oxoadipyl-CoA + NADH + H+ (R06941, EC 1.1.1.157). Catalysed by 3-hydroxybutyryl-CoA dehydrogenase: AQ505_09395.
Phenylpyruvate <=> L-Phenylalanine. L-Phenylalanine + 2-Oxoglutarate <=> Phenylpyruvate + L-Glutamate (R00694, EC 2.6.1.1, 2.6.1.9). Catalysed by aspartate aminotransferase: AQ505_00950, AQ505_20385, AQ505_07610; histidinol-phosphate aminotransferase: AQ505_05360.
Phenylpyruvate => 2-Hydroxyphenylacetate. Phenylpyruvate + Oxygen <=> 2-Hydroxyphenylacetate + CO2 (R01372, EC 1.13.11.27). Catalysed by 4-hydroxyphenylpyruvate dioxygenase: AQ505_04960.
L-Phenylalanine => 2-Phenylacetamide. L-Phenylalanine + Oxygen <=> 2-Phenylacetamide + CO2 (R00698, EC 1.11.1.21). Catalysed by catalase-peroxidase: AQ505_15535.
Phenethylamine <=> Phenylacetaldehyde. Phenethylamine + Oxygen + H2O <=> Phenylacetaldehyde + Ammonia + Hydrogen peroxide (R02613, EC 1.4.3.4). Catalysed by monoamine oxidase: AQ505_06010.
L-Phenylalanine => L-Tyrosine. Tetrahydrobiopterin + L-Phenylalanine + Oxygen <=> Dihydrobiopterin + L-Tyrosine + H2O (R01795, EC 1.14.16.1). Catalysed by phenylalanine-4-hydroxylase: AQ505_04990.
